# Acarbose and validamycin biosynthesis - Leptospira interrogans serovar Linhai
KEGG pathway lis00525
Organism: Leptospira interrogans serovar Linhai (Prokaryotes > Bacteria > Spirochaetota > Leptospira)
Genes are placed on KEGG's reference pathway by orthology. The organism may not use every step.
Class: Metabolism > Biosynthesis of other secondary metabolites

## Reactions
D-Glucose 1-phosphate => dTDP-glucose. dTTP + D-Glucose 1-phosphate <=> Diphosphate + dTDP-glucose (R02328, EC 2.7.7.24). Catalysed by glucose-1-phosphate thymidylyltransferase: rfbA (LIL_12257), LIL_10449.
dTDP-glucose => dTDP-4-oxo-6-deoxy-D-glucose. dTDP-glucose <=> dTDP-4-oxo-6-deoxy-D-glucose + H2O (R06513, EC 4.2.1.46). Catalysed by dTDP-glucose 4,6-dehydratase: rfbB2 (LIL_12258).

## Compounds on the reference map, across all species
D-Glucose 1-phosphate; dTDP-glucose; dTDP-4-amino-4,6-dideoxy-D-glucose; Acarbose; dTDP-4-oxo-6-deoxy-D-glucose; Validamycin A; 2-epi-5-epi-Valiolone; 2-epi-5-epi-Valiolone 7-phosphate; 5-epi-Valiolone 7-phosphate; 5-epi-Valiolone; 2-Keto-5-epi-valiolone; Valienone; Valienone 7-phosphate; Salbostatin; Cetoniacytone A; Validoxylamine A; alpha-D-Sedoheptulopyranose 7-phosphate; Acarbose 7IV-phosphate; 5-epi-Valiolol 7-phosphate; 1-epi-Valienol 7-phosphate; 1,7-Diphospho-1-epi-valienol; NDP-1-epi-valienol 7-phosphate; dTDP-acarviose-7-phosphate; 1-epi-Valienol 1-phosphate; NDP-1-epi-valienol; Salbostatin 6'-phosphate; Validamine 7-phosphate; Validone 7-phosphate; Validoxylamine A 7'-phosphate; 2-Amino-5-epi-valiolone; 2-Aminovalienone; Cetoniacytone B; Validamycin B; Valienol 1-phosphate; GDP-valienol; Valienol 7-phosphate

## Related pathways
Pentose phosphate pathway; Amino sugar and nucleotide sugar metabolism
